Inositol phosphate metabolism in Escherichia coli EC4196
Subsystem of AGORA2 Escherichia coli EC4196, a genome-scale metabolic model of Escherichia coli EC4196, version 2.01. It holds 11 reactions and 10 genes.

reaction | equation | compartment | EC | gene rule | PMID
HMR_6549: 1-Phosphatidyl-1D-Myo-Inositol-3, 4-Bisphosphate 4-Phosphohydrolase | H2O + 1-phosphatidyl-1D-myo-inositol 3,4-bisphosphate(5-) => 1-phosphatidyl-1D-myo-inositol 3-phosphate(3-) + phosphate | cytosol | 3.1.3.66 | ECEC4196_RS01245 | -
MI145PK: Inositol-1, 4, 5-Trisphosphate 3-Kinase | ATP + 1D-myo-inositol 1,4,5-trisphosphate(6-) => ADP + H+ + 1D-myo-inositol 1,3,4,5-tetrakisphosphate(8-) | cytosol | - | ECEC4196_RS12150 or WP_000570541.1 | -
MI1345PP: Inositol-1, 3, 4, 5-Trisphosphate 5-Phosphatase | H2O + 1D-myo-inositol 1,3,4,5-tetrakisphosphate(8-) => 1D-myo-inositol 1,3,4-trisphosphate(6-) + phosphate | cytosol | - | WP_000589487.1 | -
MI145PP: Inositol-1, 4, 5-Trisphosphate 5-Phosphatase | H2O + 1D-myo-inositol 1,4,5-trisphosphate(6-) => (1R,2R,3R,4R,5R,6S)-2,3,5,6-tetrahydroxy-4-(phosphonatooxy)cyclohexyl phosphate + phosphate | cytosol | - | WP_000589487.1 | -
MI1PP: Myo-Inositol 1-Phosphatase | H2O + 1D-myo-inositol 1-phosphate(2-) => myo-inositol + phosphate | cytosol | 3.1.3.25 | ECEC4196_RS09750 | -
MI34PP: Inositol-3, 4-Bisphosphate 4-Phosphatase | H2O + 1D-myo-Inositol 3,4-bisphosphate => 1D-myo-inositol 3-phosphate(2-) + phosphate | cytosol | 3.1.3.66 | ECEC4196_RS01245 | -
MI3PP: Myo-Inositol 3-Phosphatase | H2O + 1D-myo-inositol 3-phosphate(2-) => myo-inositol + phosphate | cytosol | 3.1.3.25 | ECEC4196_RS09750 | -
MI4PP: Myo-Inositol 4-Phosphatase | H2O + 1D-myo-inositol 4-phosphate(2-) => myo-inositol + phosphate | cytosol | 3.1.3.25 | ECEC4196_RS09750 | -
MINOHPPH: myo-Inositol-hexakisphosphate 6-phosphohydrolase | H2O + myo-inositol hexakisphosphate(12-) <=> myo-inositol 1,3,4,5,6-pentakisphosphate(10-) + phosphate | cytosol | - | WP_001132955.1 or ECEC4196_RS00490 | -
PITPPH: Phosphatidylinositol-3,4,5-trisphosphate 3-phosphohydrolase | H2O + 1-phosphatidyl-1D-myo-inositol 3,4,5-trisphosphate(7-) <=> phosphatidylinositol 4,5-bisphosphate + phosphate | cytosol | - | WP_000491488.1 | -
PMIPPT: ATP:1-phosphatidyl-1D-myo-inositol-4-phosphate 5-phosphotransferase | ATP + 1-phosphatidyl-1D-myo-inositol 4-phosphate(3-) <=> ADP + H+ + phosphatidylinositol 4,5-bisphosphate | cytosol | - | WP_000193393.1 or WP_000818618.1 | -

Genes: ECEC4196_RS01245, WP_000589487.1, ECEC4196_RS12150, WP_000570541.1, ECEC4196_RS09750, WP_001132955.1, ECEC4196_RS00490, WP_000491488.1, WP_000193393.1, WP_000818618.1